Cardiolipin Biosynthesis CL(16:0/16:0/16:0/16:0) (SMP0083357, PW084375)

Organism: Caenorhabditis elegans
Category: Metabolic

Summary:
Cardiolipin (CL) is an important component of the inner mitochondrial membrane where it constitutes about 20% of the total lipid composition. It is essential for the optimal function of numerous enzymes that are involved in mitochondrial energy metabolism (Wikipedia). Cardiolipin biosynthesis occurs mainly in the mitochondria, but there also exists an alternative synthesis route for CDP-diacylglycerol that takes place in the endoplasmic reticulum. This second route may supplement this pathway. All membrane-localized enzymes are coloured dark green in the image. First, dihydroxyacetone phosphate (or glycerone phosphate) from glycolysis is used by the cytosolic enzyme glycerol-3-phosphate dehydrogenase [NAD(+)] to synthesize sn-glycerol 3-phosphate. Second, the mitochondrial outer membrane enzyme glycerol-3-phosphate acyltransferase esterifies an acyl-group to the sn-1 position of sn-glycerol 3-phosphate to form 1-acyl-sn-glycerol 3-phosphate (lysophosphatidic acid or LPA). Third, the enzyme 1-acyl-sn-glycerol-3-phosphate acyltransferase converts LPA into phosphatidic acid (PA or 1,2-diacyl-sn-glycerol 3-phosphate) by esterifying an acyl-group to the sn-2 position of the glycerol backbone. PA is then transferred to the inner mitochondrial membrane to continue cardiolipin synthesis. Fourth, magnesium-dependent phosphatidate cytidylyltransferase catalyzes the conversion of PA into CDP-diacylglycerol. Fifth, CDP-diacylglycerol--glycerol-3-phosphate 3-phosphatidyltransferase synthesizes phosphatidylglycerophosphate (PGP). Sixth, phosphatidylglycerophosphatase and protein-tyrosine phosphatase dephosphorylates PGP to form phosphatidylglycerol (PG). Last, cardiolipin synthase catalyzes the synthesis of cardiolipin by transferring a phosphatidyl group from a second CDP-diacylglycerol to PG.

Reactions:
1. NADH + Dihydroxyacetone phosphate + Hydrogen Ion => NAD + Glycerol 3-phosphate; catalyst: Glycerol-3-phosphate dehydrogenase [NAD(+)], cytoplasmic (gpdh-2)
2. Palmityl-CoA + Glycerol 3-phosphate => Coenzyme A + LPA(16:0/0:0); catalyst: Probable glycerol-3-phosphate acyltransferase, mitochondrial (acl-6)
3. Palmityl-CoA + LPA(16:0/0:0) => Coenzyme A + PA(16:0/16:0); catalyst: Putative 1-acyl-sn-glycerol-3-phosphate acyltransferase acl-1 (acl-1)
4. Transport: PA(16:0/16:0) [Mitochondrial Outer Membrane] => PA(16:0/16:0) [Mitochondrial Inner Membrane]
5. Cytidine triphosphate + PA(16:0/16:0) => Pyrophosphate + CDP-DG(16:0/16:0); catalyst: Phosphatidate cytidylyltransferase (cdgs-1); EC 2.7.7.41
6. Glycerol 3-phosphate + CDP-DG(16:0/16:0) => Cytidine monophosphate + PGP(16:0/16:0); catalyst: CDP-diacylglycerol--glycerol-3-phosphate 3-phosphatidyltransferase (pgs-1); EC 2.7.8.5
7. Water + PGP(16:0/16:0) => PG(16:0/16:0) + Phosphate; catalyst: Uncharacterized protein (F13D11.3)
8. PG(16:0/16:0) + CDP-DG(16:0/16:0) => Cytidine monophosphate + CL(16:0/16:0/16:0/16:0); catalyst: Probable cardiolipin synthase (CMP-forming) (crls-1)

Linked pathways:
Glycolysis via Dihydroxyacetone phosphate

Proteins:
Probable glycerol-3-phosphate dehydrogenase 2 (gpdh-2, P34517); Probable cardiolipin synthase (CMP-forming) (crls-1, O01916); Uncharacterized protein (F13D11.3, Q19388); CDP-diacylglycerol--glycerol-3-phosphate 3-phosphatidyltransferase (pgs-1, Q9BL79); Phosphatidate cytidylyltransferase (cdgs-1, P53439); Putative 1-acyl-sn-glycerol-3-phosphate acyltransferase acl-1 (acl-1, Q93841); Probable glycerol-3-phosphate acyltransferase, mitochondrial (acl-6, Q22949)

Metabolites:
CDP-DG(16:0/16:0); CL(16:0/16:0/16:0/16:0); Coenzyme A; Cytidine monophosphate; Cytidine triphosphate; Dihydroxyacetone phosphate; Glycerol 3-phosphate; Hydrogen Ion; LPA(16:0/0:0); NAD; NADH; PA(16:0/16:0); PG(16:0/16:0); PGP(16:0/16:0); Palmityl-CoA; Phosphate; Pyrophosphate; Water